Gut microbiome atlas model msp_1040c: Galactose metabolism
Organism: Colibacter massiliensis (metagenomic species pangenome msp_1040c)
15 reactions.
The model file names no subsystems; reactions are grouped by the subsystem or pathway that their identifiers have in BiGG, VMH, KEGG or MetaCyc, so a group may be only a fragment of its pathway.

1. UDPglucose 4-epimerase (rxn00214), EC 5.1.3.2
   UDP-glucose <-> UDP-galactose  (cytosol)

2. UDP-D-galactopyranose furanomutase (rxn00358), EC 5.4.99.9
   UDP-galactose <-> UDP-D-galacto-1,4-furanose  (cytosol)

3. Galactosylglycerol galactohydrolase (rxn00819), EC 3.2.1.22
   H2O + Galactosylglycerol -> Glycerol + Galactose  (cytosol)

4. 1-alpha-D-Galactosyl-myo-inositol galactohydrolase (rxn00890), EC 3.2.1.22
   H2O + Galactinol -> Galactose + L-Inositol  (cytosol)

5. Epimelibiose galactohydrolase (rxn00977), EC 3.2.1.22
   H2O + Epimelibiose -> Galactose + D-Mannose  (cytosol)

6. Melibiitol galactohydrolase (rxn02093), EC 3.2.1.22
   H2O + Melibiitol -> Galactose + Sorbitol  (cytosol)

7. D-Galactonate hydro-lyase (rxn02173), EC 4.2.1.6
   D-Galactonate -> H2O + 2-Dehydro-3-deoxy-D-galactonate  (cytosol)

8. ATP:D-tagatose-6-phosphate 1-phosphotransferase (rxn02314), EC 2.7.1.11, 2.7.1.144, 2.7.1.145, 2.7.1.56
   ATP + D-Tagatose 6-phosphate -> ADP + D-Tagatose 1,6-biphosphate  (cytosol)

9. ITP:D-Tagatose 6-phosphate 1-phosphotransferase (rxn02317), EC 2.7.1.11
   ITP + D-Tagatose 6-phosphate <-> IDP + D-Tagatose 1,6-biphosphate  (cytosol)

10. CTP:D-Tagatose 6-phosphate 1-phosphotransferase (rxn02315), EC 2.7.1.11
   CTP + D-Tagatose 6-phosphate -> CDP + D-Tagatose 1,6-biphosphate  (cytosol)

11. UTP:D-Tagatose 6-phosphate 1-phosphotransferase (rxn02316), EC 2.7.1.11
   UTP + D-Tagatose 6-phosphate -> UDP + D-Tagatose 1,6-biphosphate  (cytosol)

12. a-galactosidase (stachyose) (rxn02596), EC 3.2.1.22
   H2O + Stachyose -> Galactose + Melitose  (cytosol)

13. Raffinose galactohydrolase (rxn00818), EC 3.2.1.22
   H2O + Melitose -> Sucrose + Galactose  (cytosol)

14. rxn03838, EC 3.2.1.22
   H2O + Manninotriose -> Galactose + Melibiose  (cytosol)

15. alpha-D-Glucoside glucohydrolase (rxn00817), EC 3.2.1.20, 3.2.1.22
   H2O + Melibiose -> D-Glucose + Galactose  (cytosol)